One subsystem of Bacillota_E_sp_3 (MetabioinfomicsLab/Sanguineti_2025_code), a genome-scale metabolic model of an organism or community that the file does not name: 28 reactions and 3 genes.

1. 2,5-dioxopentanoate:NADP+ 5-oxidoreductase, EC 1.2.1.3, 1.1.1.70
   H2O + NADP + 2,5-Dioxopentanoate <=> 2 H+ + NADPH + 2-Oxoglutarate  (cytosol)
   Genes: mca_mca_bin_173119_contig_106599_1041_2027

2. Acetaldehyde:NAD+ oxidoreductase, EC 1.2.1.3, 1.1.1.70
   H2O + NAD + Acetaldehyde => 2 H+ + NADH + Acetate  (cytosol)
   Genes: mca_mca_bin_173119_contig_106599_1041_2027

3. 3-aminopropanal:NAD+ oxidoreductase, EC 1.2.1.3, 1.1.1.70
   2 H+ + NADH + beta-Alanine <=> H2O + NAD + 3-Aminopropanal  (cytosol)
   Genes: mca_mca_bin_173119_contig_106599_1041_2027

4. D-Glyceraldehyde:NAD+ oxidoreductase, EC 1.2.1.3, 1.1.1.70
   H2O + NAD + D-Glyceraldehyde => 2 H+ + NADH + Glycerate  (cytosol)
   Genes: mca_mca_bin_173119_contig_106599_1041_2027

5. 4-Aminobutyraldehyde:NAD+ oxidoreductase, EC 1.2.1.3, 1.1.1.70
   H2O + NADP + 4-Aminobutanal => 2 H+ + NADPH + GABA  (cytosol)
   Genes: mca_mca_bin_173119_contig_106599_1041_2027

6. 4-aminobutanal:NAD+ 1-oxidoreductase, EC 1.2.1.3, 1.1.1.70
   H2O + NAD + 4-Aminobutanal => 2 H+ + NADH + GABA  (cytosol)
   Genes: mca_mca_bin_173119_contig_106599_1041_2027

7. Indole-3-acetaldehyde:NAD+ oxidoreductase, EC 1.2.1.3, 1.1.1.70
   H2O + NAD + Indoleacetaldehyde <=> 2 H+ + NADH + Indoleacetate  (cytosol)
   Genes: mca_mca_bin_173119_contig_106599_1041_2027

8. 2-Propyn-1-al:NAD+ oxidoreductase, EC 1.2.1.3, 1.1.1.70
   H2O + NAD + 2-Propyn-1-al <=> 2 H+ + NADH + Propynoate  (cytosol)
   Genes: mca_mca_bin_173119_contig_106599_1041_2027

9. D-Glucuronolactone:NAD+ oxidoreductase, EC 1.2.1.3, 1.1.1.70
   2 H2O + NAD + Glucurone => 3 H+ + NADH + D-Glucarate  (cytosol)
   Genes: mca_mca_bin_173119_contig_106599_1041_2027

10. 4-Trimethylammoniobutanal:NAD+ 1-oxidoreductase, EC 1.2.1.3, 1.1.1.70
   H2O + NAD + 4-Trimethylammoniobutanal <=> 2 H+ + NADH + gamma-butyrobetaine  (cytosol)
   Genes: mca_mca_bin_173119_contig_106599_1041_2027

11. 3,4-Dihydroxyphenylacetaldehyde:NAD+ oxidoreductase, EC 1.2.1.3, 1.1.1.70
   H2O + NAD + Protocatechuatealdehyde <=> 2 H+ + NADH + Homoprotocatechuate  (cytosol)
   Genes: mca_mca_bin_173119_contig_106599_1041_2027

12. (S)-Methylmalonate semialdehyde:NAD+ oxidoreductase, EC 1.2.1.3, 1.1.1.70
   H2O + NAD + 3-Oxo-2-methylpropanoate <=> 2 H+ + NADH + Methylmalonate  (cytosol)
   Genes: mca_mca_bin_173119_contig_106599_1041_2027

13. Imidazole acetaldehyde:NAD+ oxidoreductase, EC 1.2.1.3, 1.1.1.70
   H2O + NAD + Imidazole acetaldehyde <=> 2 H+ + NADH + 4-Imidazoleacetate  (cytosol)
   Genes: mca_mca_bin_173119_contig_106599_1041_2027

14. 3alpha,7alpha-Dihydroxy-5beta-cholestan-26-al:NAD+ oxidoreductase, EC 1.2.1.3, 1.1.1.70
   H2O + NAD + 3alpha,7alpha-Dihydroxy-5beta-cholestan-26-al <=> 2 H+ + NADH + 3alpha,7alpha-Dihydroxy-5beta-cholestanate  (cytosol)
   Genes: mca_mca_bin_173119_contig_106599_1041_2027

15. 3,4-Dihydroxymandelaldehyde:NAD+ oxidoreductase, EC 1.2.1.3, 1.1.1.70
   H2O + NAD + 3,4-Dihydroxymandelaldehyde <=> 2 H+ + NADH + Dihydroxymandelic acid  (cytosol)
   Genes: mca_mca_bin_173119_contig_106599_1041_2027

16. 3-Methoxy-4-hydroxyphenylglycolaldehyde:NAD+ oxidoreductase, EC 1.2.1.3, 1.1.1.70
   H2O + NAD + 3-Methoxy-4-hydroxyphenylglycolaldehyde <=> 2 H+ + NADH + Vanillylmandelic acid  (cytosol)
   Genes: mca_mca_bin_173119_contig_106599_1041_2027

17. 5-Hydroxyindoleacetaldehyde:NAD+ oxidoreductase, EC 1.2.1.3, 1.1.1.70
   H2O + NAD + 5-Hydroxyindoleacetaldehyde <=> 2 H+ + NADH + 5-Hydroxyindoleacetate  (cytosol)
   Genes: mca_mca_bin_173119_contig_106599_1041_2027

18. N4-Acetylaminobutanal:NAD+ oxidoreductase, EC 1.2.1.3, 1.1.1.70
   H2O + NAD + N4-Acetylaminobutanal <=> 2 H+ + NADH + 4-Acetamidobutanoate  (cytosol)
   Genes: mca_mca_bin_173119_contig_106599_1041_2027

19. Chloroacetaldehyde:NAD+ oxidoreductase, EC 1.2.1.3, 1.1.1.70
   H2O + NAD + 2-Chloroethanal <=> 2 H+ + NADH + Chloroacetic acid  (cytosol)
   Genes: mca_mca_bin_173119_contig_106599_1041_2027

20. Aldehyde:NAD+ oxidoreductase, EC 1.2.1.3, 1.1.1.70
   H2O + NAD + Perillaldehyde <=> 2 H+ + NADH + Perillic acid  (cytosol)
   Genes: mca_mca_bin_173119_contig_106599_1041_2027

21. (S)-3-hydroxyacyl-CoA:NAD+ oxidoreductase, EC 1.1.1.157
   H+ + NADH + 3-Oxoadipyl-CoA => NAD + (3S)-3-Hydroxyadipyl-CoA  (cytosol)
   Genes: mca_mca_bin_173119_contig_40410_2449_3222

22. Rubredoxin:NAD+ oxidoreductase, EC 1.18.1.3
   H+ + NAD + 2 Reduced rubredoxin <=> NADH + 2 Oxidized rubredoxin  (cytosol)
   Genes: mca_mca_bin_173119_contig_45778_441_1808

23. Ferredoxin:NAD oxidoreductase, EC 1.18.1.3
   H+ + NAD + 2 Reducedferredoxin => NADH + 2 Oxidizedferredoxin  (cytosol)
   Genes: mca_mca_bin_173119_contig_45778_441_1808

24. 1-octanal dehydrogenase (NAD+), EC 1.2.1.3, 1.1.1.70
   H2O + NAD + octanal <=> 2 H+ + NADH + octanoate  (cytosol)
   Genes: mca_mca_bin_173119_contig_106599_1041_2027

25. fatty aldehyde dehydrogenase, EC 1.2.1.3, 1.1.1.70
   H2O + NAD + 1-Octanal <=> 2 H+ + NADH + octanoate  (cytosol)
   Genes: mca_mca_bin_173119_contig_106599_1041_2027

26. aldehyde dehydrogenase, putative / antiquitin, putative, EC 1.2.1.3, 1.1.1.70
   H2O + NADP + Acetaldehyde => 2 H+ + NADPH + Acetate  (cytosol)
   Genes: mca_mca_bin_173119_contig_106599_1041_2027

27. 3-Butyn-1-al:NAD+ oxidoreductase, EC 1.2.1.3, 1.1.1.70
   H2O + NAD + 3-Butyn-1-al <=> 2 H+ + NADH + 3-Butynoate  (cytosol)
   Genes: mca_mca_bin_173119_contig_106599_1041_2027

28. ALDEHYDE DEHYDROGENASE, EC 1.2.1.3, 1.1.1.70
   H2O + NAD + 2-Oxopropanal => 2 H+ + NADH + Pyruvate  (cytosol)
   Genes: mca_mca_bin_173119_contig_106599_1041_2027

Genes: mca_mca_bin_173119_contig_106599_1041_2027, mca_mca_bin_173119_contig_40410_2449_3222, mca_mca_bin_173119_contig_45778_441_1808

Subsystem: map00071